Steroid hormone biosynthesis in Mycobacterium saskatchewanense
Subsystem of 220927.3 (emmamglass/ProbioticsAndWomensHealth), a genome-scale metabolic model of Mycobacterium saskatchewanense. It holds 15 reactions and 14 genes.
The model file names no subsystems; reactions are grouped by the subsystem or pathway that their identifiers have in BiGG, VMH, KEGG or MetaCyc, so a group may be only a fragment of its pathway.
Gene identifiers with a prefix, such as mfj:MFLOJ_03720, appear to be sequence matches in KEGG and can belong to other species.

reaction | equation | compartment | EC | gene rule | PMID
Cortol:NAD+ oxidoreductase | Cortol + NAD ⇌ Urocortisol + NADH + H+ | cytosol | 1.1.1.53 | mfj:MFLOJ_03720 or ams:AMIS_58450 or plk:CIK06_11160 or mmi:MMAR_0387 or ncy:NOCYR_2947 | -
Cortolone:NAD+ oxidoreductase | Cortolone + NAD ⇌ Urocortisone + NADH + H+ | cytosol | 1.1.1.53 | mfj:MFLOJ_03720 or ams:AMIS_58450 or plk:CIK06_11160 or mmi:MMAR_0387 or ncy:NOCYR_2947 | -
3Alpha,20Alpha,21-Trihydroxy-5Beta-Pregnane-11-One:Nad+ Oxidoreductase | 3alpha,20alpha,21-Trihydroxy-5beta-pregnane-11-one + NAD ⇌ 5beta-Pregnane-3alpha,21-diol-11,20-dione + NADH + H+ | cytosol | 1.1.1.53 | mfj:MFLOJ_03720 or ams:AMIS_58450 or plk:CIK06_11160 or mmi:MMAR_0387 or ncy:NOCYR_2947 | -
Pregnanediol:NAD+ oxidoreductase | Diol + NAD ⇌ 3alpha-Hydroxy-5beta-pregnane-20-one + NADH + H+ | cytosol | 1.1.1.53 | mfj:MFLOJ_03720 or ams:AMIS_58450 or plk:CIK06_11160 or mmi:MMAR_0387 or ncy:NOCYR_2947 | -
11-Deoxycortisol delta5-delat4-isomerase | Cortodoxone + NADH + H+ ⇌ 17alpha,21-Dihydroxypregnenolone + NAD | cytosol | 1.1.1.145, 5.3.3.1 | mit:OCO_05450 or myo:OEM_06060 or mxe:MYXE_13820 or mmal:CKJ54_06510 or ams:AMIS_34110 | -
3Beta-Hydroxyandrost-5-En-17-One:Nad+ 3-Oxidoreductase/Delta5-Delta-4 Isomerase | DHA + NAD ⇌ Androstenedione + NADH + H+ | cytosol | 1.1.1.145, 5.3.3.1 | mit:OCO_05450 or myo:OEM_06060 or mxe:MYXE_13820 or mmal:CKJ54_06510 or ams:AMIS_34110 | -
Testosterone delta5-delat4-isomerase | Testosterone + NADH + H+ ⇌ Androstenediol + NAD | cytosol | 1.1.1.145, 5.3.3.1 | mit:OCO_05450 or myo:OEM_06060 or mxe:MYXE_13820 or mmal:CKJ54_06510 or ams:AMIS_34110 | -
16alpha-Hydroxyandrost-4-ene-3,17-dione delta5-delat4-isomerase | 4-Androsten-16alpha-ol-3,17-dione + NADH + H+ ⇌ 16alpha-Hydroxydehydroepiandrosterone + NAD | cytosol | 1.1.1.145, 5.3.3.1 | mit:OCO_05450 or myo:OEM_06060 or mxe:MYXE_13820 or mmal:CKJ54_06510 or ams:AMIS_34110 | -
Pregnenolone:NAD+ 3-oxidoreductase | Pregnenolone + NAD ⇌ Progesterone + NADH + H+ | cytosol | 1.1.1.145, 5.3.3.1 | mit:OCO_05450 or myo:OEM_06060 or mxe:MYXE_13820 or mmal:CKJ54_06510 or ams:AMIS_34110 | -
Cortisol delta5-delat4-isomerase | Cortisol + NADH + H+ ⇌ 11beta,17alpha,21-Trihydroxypregnenolone + NAD | cytosol | 1.1.1.145, 5.3.3.1 | mit:OCO_05450 or myo:OEM_06060 or mxe:MYXE_13820 or mmal:CKJ54_06510 or ams:AMIS_34110 | -
21-Hydroxypregnenolone:NAD+ 3-oxidoreductase | 21-Hydroxypregnenolone + NAD ⇌ DOC + NADH + H+ | cytosol | 1.1.1.145, 5.3.3.1 | mit:OCO_05450 or myo:OEM_06060 or mxe:MYXE_13820 or mmal:CKJ54_06510 or ams:AMIS_34110 | -
17alpha-Hydroxypregnenolone:NAD+ 3-oxidoreductase | 17alpha-Hydroxypregnenolone + NAD ⇌ 17alpha-Hydroxyprogesterone + NADH + H+ | cytosol | 1.1.1.145, 5.3.3.1 | mit:OCO_05450 or myo:OEM_06060 or mxe:MYXE_13820 or mmal:CKJ54_06510 or ams:AMIS_34110 | -
Estrone 3-sulfate sulfohydrolase | Estrone 3-sulfate + H2O → Estrone + Sulfate + H+ | cytosol | 3.1.6.1, 3.1.6.2 | vir:X953_15095 or hrr:HZS55_14630 | -
rxn03260 | 2-OH-Estradiol + S-Adenosyl-L-methionine ⇌ 2-Methoxyestradiol-17beta + S-Adenosyl-homocysteine + H+ | cytosol | 2.1.1.6 | mxe:MYXE_26640 or mmal:CKJ54_13315 | -
S-Adenosyl-L-Methionine:2-Hydroxyestrone O-Methyltransferase | 2-Hydroxyestrone + S-Adenosyl-L-methionine ⇌ 2-Methoxyestrone + S-Adenosyl-homocysteine + H+ | cytosol | 2.1.1.6 | mxe:MYXE_26640 or mmal:CKJ54_13315 | -

Genes: mfj:MFLOJ_03720, ams:AMIS_58450, plk:CIK06_11160, mmi:MMAR_0387, ncy:NOCYR_2947, mit:OCO_05450, myo:OEM_06060, mxe:MYXE_13820, mmal:CKJ54_06510, ams:AMIS_34110, vir:X953_15095, hrr:HZS55_14630, mxe:MYXE_26640, mmal:CKJ54_13315